Mannose type O-glycan biosynthesis - Clavibacter michiganensis subsp. insidiosus
KEGG pathway cmh00515
Organism: Clavibacter michiganensis subsp. insidiosus (Prokaryotes > Bacteria > Actinomycetota > Clavibacter)
Genes are placed on KEGG's reference pathway by orthology. The organism may not use every step.
Class: Metabolism > Glycan biosynthesis and metabolism

Biosynthesis of mammalian O-mannosyl glycans is initiated by the transfer of mannose from mannose-P-Dol to serine or threonine residue, followed by extensions with N-acetylglucosamine (GlcNAc) and galactose (Gal) to generate core M1, M2 and M3 glycans. Core M1 and M2 glycans can then be further attached by fucose residues, sialic acid terminals and sulfatded glucuroinc acid terminals. Core M3 glycan is involved in the synthesis of alpha-dystroglycan, a heavily glycosylated protein found in muscle and brain tissues. Core M3 glycan contains a tandem repeat of ribitol 5-phosphate (Rbo5P) and -alpha3-GlcA-beta3-Xyl- repeating structures. Defects of genes encoding core glycans and modified core M3 glycans are associated with various congenital diseases, such as muscular dystrophies caused by reduced O-mannosylation of alpha-dystroglycan in skeletal muscles.

Reactions
* Dolichyl phosphate D-mannose + [Protein]-L-serine => (Man)1 (Ser/Thr)1. Dolichyl phosphate D-mannose + [Protein]-L-serine <=> Dolichyl phosphate + G13027 (R07620, EC 2.4.1.109). Catalysed by dolichyl-phosphate-mannose-protein mannosyltransferase: VO01_11180.
